One subsystem of eciML1515-basic (HanhanXioyoge/ECOMAP), a genome-scale metabolic model of Escherichia coli str. K-12 substr. MG1655: 39 reactions and 25 genes.
The model file names no subsystems; reactions are grouped by the subsystem or pathway that their identifiers have in BiGG, VMH, KEGG or MetaCyc, so a group may be only a fragment of its pathway.

- L-Aspartate + Carbamoyl phosphate + 0.022933 prot_pool => N-Carbamoyl-L-aspartate + H+ + Phosphate in the cytosol. Aspartate carbamoyltransferase (EC 2.1.3.2), encoded by (pyrI and pyrB) or pyrB.
- N-Carbamoyl-L-aspartate + H+ + 0.225684 prot_pool => (S)-Dihydroorotate + H2O in the cytosol. Dihydroorotase (reversible) (EC 3.5.2.3), encoded by pyrC.
- (S)-Dihydroorotate + Ubiquinone-8 + 0.118782 prot_pool => Orotate + Ubiquinol-8 in the cytosol. Dihydoorotic acid dehydrogenase (quinone8), encoded by pyrD.
- Orotate + 5-Phospho-alpha-D-ribose 1-diphosphate + 0.606147 prot_pool => Orotidine 5'-phosphate + Diphosphate in the cytosol. Orotate phosphoribosyltransferase (reversible) (EC 2.4.2.10), encoded by pyrE.
- H+ + Orotidine 5'-phosphate + 0.174272 prot_pool => CO2 + UMP in the cytosol. Orotidine-5'-phosphate decarboxylase (EC 4.1.1.23), encoded by pyrF.
- Orotidine 5'-phosphate + Diphosphate + 2.51784 prot_pool => Orotate + 5-Phospho-alpha-D-ribose 1-diphosphate in the cytosol. Orotate phosphoribosyltransferase (EC 2.4.2.10), encoded by pyrE.
- L-Glutamine + H2O + 5-Phospho-alpha-D-ribose 1-diphosphate + 0.244359 prot_pool => L-Glutamate + Diphosphate + 5-Phospho-beta-D-ribosylamine in the cytosol. Glutamine phosphoribosyldiphosphate amidotransferase (EC 2.4.2.14), encoded by purF.
- ATP + Glycine + 5-Phospho-beta-D-ribosylamine + 0.822413 prot_pool => ADP + N1-(5-Phospho-D-ribosyl)glycinamide + H+ + Phosphate in the cytosol. Phosphoribosylglycinamide synthase (EC 6.3.4.13), encoded by purD.
- 10-Formyltetrahydrofolate + N1-(5-Phospho-D-ribosyl)glycinamide + 0.161375 prot_pool => N2-Formyl-N1-(5-phospho-D-ribosyl)glycinamide + H+ + 5,6,7,8-Tetrahydrofolate in the cytosol. Phosphoribosylglycinamide formyltransferase (EC 2.1.2.2), encoded by purN.
- N2-Formyl-N1-(5-phospho-D-ribosyl)glycinamide + H+ + 5,6,7,8-Tetrahydrofolate + 0.161375 prot_pool => 10-Formyltetrahydrofolate + N1-(5-Phospho-D-ribosyl)glycinamide in the cytosol. Phosphoribosylglycinamide formyltransferase (reversible) (EC 2.1.2.2), encoded by purN.
- 10-Formyltetrahydrofolate + 5-Amino-1-(5-Phospho-D-ribosyl)imidazole-4-carboxamide + 12.2341 prot_pool => 5-Formamido-1-(5-phospho-D-ribosyl)imidazole-4-carboxamide + 5,6,7,8-Tetrahydrofolate in the cytosol. Phosphoribosylaminoimidazolecarboxamide formyltransferase (EC 2.1.2.3), encoded by purH.
- 5-Formamido-1-(5-phospho-D-ribosyl)imidazole-4-carboxamide + 5,6,7,8-Tetrahydrofolate + 4.38698 prot_pool => 10-Formyltetrahydrofolate + 5-Amino-1-(5-Phospho-D-ribosyl)imidazole-4-carboxamide in the cytosol. Phosphoribosylaminoimidazolecarboxamide formyltransferase (reversible) (EC 2.1.2.3), encoded by purH.
- 5-Amino-1-(5-Phospho-D-ribosyl)imidazole-4-carboxamide + Fumarate + 4.93707 prot_pool => (S)-2-[5-Amino-1-(5-phospho-D-ribosyl)imidazole-4-carboxamido]succinate in the cytosol. Adenylosuccinate lyase (reversible) (EC 4.3.2.2), encoded by purB.
- (S)-2-[5-Amino-1-(5-phospho-D-ribosyl)imidazole-4-carboxamido]succinate + 0.260792 prot_pool => 5-Amino-1-(5-Phospho-D-ribosyl)imidazole-4-carboxamide + Fumarate in the cytosol. Adenylosuccinate lyase (EC 4.3.2.2), encoded by purB.
- AMP + Fumarate + 4.93707 prot_pool => N6-(1,2-Dicarboxyethyl)-AMP in the cytosol. Adenylsuccinate lyase (reversible) (EC 4.3.2.2), encoded by purB.
- N6-(1,2-Dicarboxyethyl)-AMP + 0.260792 prot_pool => AMP + Fumarate in the cytosol. Adenylsuccinate lyase (EC 4.3.2.2), encoded by purB.
- (S)-Dihydroorotate + Fumarate => Orotate + Succinate in the cytosol. Fumarate dependent DHORD (EC 1.3.98.1), no gene assigned.
- 5-Formamido-1-(5-phospho-D-ribosyl)imidazole-4-carboxamide + 1.85171 prot_pool => H2O + IMP in the cytosol. IMP cyclohydrolase (reversible) (EC 2.1.2.3, 3.5.4.10), encoded by purH.
- L-Aspartate + GTP + IMP + 4.47326 prot_pool => N6-(1,2-Dicarboxyethyl)-AMP + GDP + 2 H+ + Phosphate in the cytosol. Adenylosuccinate synthase (EC 6.3.4.4), encoded by purA.
- H2O + IMP + 1.85171 prot_pool => 5-Formamido-1-(5-phospho-D-ribosyl)imidazole-4-carboxamide in the cytosol. IMP cyclohydrolase (EC 2.1.2.3, 3.5.4.10), encoded by purH.
- H2O + IMP + Nicotinamide adenine dinucleotide + 1.11158 prot_pool => H+ + Nicotinamide adenine dinucleotide - reduced + Xanthosine 5'-phosphate in the cytosol. IMP dehydrogenase (EC 1.1.1.205), encoded by guaB.
- ATP + Ammonium + Xanthosine 5'-phosphate + 6.81997 prot_pool => AMP + GMP + 2 H+ + Diphosphate in the cytosol. GMP synthase (EC 6.3.5.2), encoded by guaA.
- GMP + 2 H+ + Nicotinamide adenine dinucleotide phosphate - reduced + 37.0873 prot_pool => IMP + Nicotinamide adenine dinucleotide phosphate + Ammonium in the cytosol. GMP reductase (EC 1.7.1.7), encoded by guaC.
- ATP + L-Glutamine + H2O + Xanthosine 5'-phosphate + 1.18976 prot_pool => AMP + L-Glutamate + GMP + 2 H+ + Diphosphate in the cytosol. GMP synthase (EC 6.3.5.2), encoded by guaA.
- ATP + Formate + N1-(5-Phospho-D-ribosyl)glycinamide + 0.680941 prot_pool => ADP + N2-Formyl-N1-(5-phospho-D-ribosyl)glycinamide + H+ + Phosphate in the cytosol. GAR transformylase-T (EC 2.1.2.-), encoded by purT.
- ATP + N2-Formyl-N1-(5-phospho-D-ribosyl)glycinamide + L-Glutamine + H2O + 785.572 prot_pool => ADP + 2-(Formamido)-N1-(5-phospho-D-ribosyl)acetamidine + L-Glutamate + H+ + Phosphate in the cytosol. Phosphoribosylformylglycinamidine synthase (EC 6.3.5.3), encoded by purL.
- ATP + 2-(Formamido)-N1-(5-phospho-D-ribosyl)acetamidine + 2.55723 prot_pool => ADP + 5-amino-1-(5-phospho-D-ribosyl)imidazole + 2 H+ + Phosphate in the cytosol. Phosphoribosylaminoimidazole synthase (EC 6.3.3.1), encoded by purM.
- 5-amino-1-(5-phospho-D-ribosyl)imidazole + ATP + Bicarbonate + 1.85786 prot_pool => 5-phosphoribosyl-5-carboxyaminoimidazole + ADP + H+ + Phosphate in the cytosol. Phosphoribosylaminoimidazole carboxylase (EC 6.3.4.18), encoded by purK.
- 5-phosphoribosyl-5-carboxyaminoimidazole + 0.316595 prot_pool => 5-amino-1-(5-phospho-D-ribosyl)imidazole-4-carboxylate in the cytosol. Phosphoribosylaminoimidazole carboxylase (mutase rxn) (reversible) (EC 5.4.99.18), encoded by purE.
- 5-amino-1-(5-phospho-D-ribosyl)imidazole-4-carboxylate + 0.317615 prot_pool => 5-phosphoribosyl-5-carboxyaminoimidazole in the cytosol. Phosphoribosylaminoimidazole carboxylase (mutase rxn) (EC 5.4.99.18), encoded by purE.
- 5-amino-1-(5-phospho-D-ribosyl)imidazole-4-carboxylate + L-Aspartate + ATP + 0.0968563 prot_pool => (S)-2-[5-Amino-1-(5-phospho-D-ribosyl)imidazole-4-carboxamido]succinate + ADP + H+ + Phosphate in the cytosol. Phosphoribosylaminoimidazolesuccinocarboxamide synthase (EC 6.3.2.6), encoded by purC.
- ADP + N1-(5-Phospho-D-ribosyl)glycinamide + H+ + Phosphate + 0.822413 prot_pool => ATP + Glycine + 5-Phospho-beta-D-ribosylamine in the cytosol. Phosphoribosylglycinamide synthase (reversible) (EC 6.3.4.13), encoded by purD.
- (S)-Dihydroorotate + Menaquinone 8 + 0.118782 prot_pool => Menaquinol 8 + Orotate in the cytosol. Dihydroorotic acid (menaquinone-8), encoded by pyrD.
- (S)-Dihydroorotate + H2O + 1.25811 prot_pool => N-Carbamoyl-L-aspartate + H+ in the cytosol. Dihydroorotase (EC 3.5.2.3), encoded by pyrC.
- ATP + L-Glutamine + H2O + UTP + 5.6306 prot_pool => ADP + CTP + L-Glutamate + 2 H+ + Phosphate in the cytosol. CTP synthase (glutamine) (EC 6.3.4.2), encoded by pyrG.
- GMP-N-?-(N-?-acetyl lysine methyl ester) 5'-phosphoramidate + H2O + 3.28398 prot_pool => GMP + N-?-acetyl lysine methyl ester in the cytosol. Purine Nucleoside Phorphoramidase, encoded by hinT.
- ATP + Pseudouridine + 0.00100063 prot_pool => ADP + H+ + Pseudouridine 5 phosphate in the cytosol. Pseudouridine kinase, encoded by psuK.
- H2O + Pseudouridine 5 phosphate + 1097.44 prot_pool => Alpha-D-Ribose 5-phosphate + Uracil in the cytosol. YUMP synthetase (reversible), encoded by psuG.
- Alpha-D-Ribose 5-phosphate + Uracil + 1097.44 prot_pool => H2O + Pseudouridine 5 phosphate in the cytosol. YUMP synthetase, encoded by psuG.

Genes: purB, purA, purH, purK, purE, pyrI, pyrB, pyrG, pyrD, pyrC, purN, purT, purF, guaC, guaA, guaB, pyrF, pyrE, hinT, purD, purM, purC, purL, psuK, psuG

Subsystem: Purine and Pyrimidine Biosynthesis